Fatty acid synthesis in Enterococcus faecium E1133
Subsystem of AGORA2 Enterococcus faecium E1133, a genome-scale metabolic model of Enterococcus faecium E1133, version 2.01. It holds 101 reactions and 6 genes.

1. 2-methylpropionyl-ACPmalonyl-[acyl-carrier-protein] C-acyltransferase (decarboxylating) (3OAS2M3), EC 2.3.1.41
   2-methylpropionyl-ACP,isobutyryl-ACP + proton + Malonyl-[acyl-carrier protein] => 4-methyl-3-oxo-pentanoyl-ACP + acyl carrier protein + Carbon dioxide  (cytosol)
   Genes: OGS_RS19295 and OGS_RS19275

2. 4-methyl-3-oxo-pentanoyl-ACPNADP+ oxidoreductase (3OAR4M5), EC 1.1.1.100
   4-methyl-3-oxo-pentanoyl-ACP + proton + Nicotinamide adenine dinucleotide phosphate - reduced <=> 4-methyl-3-hydroxy-pentanoyl-ACP + Nicotinamide adenine dinucleotide phosphate  (cytosol)
   Genes: OGS_RS19280 or OGS_RS14155

3. 3-methylbutanoyl-ACPmalonyl-[acyl-carrier-protein] C-acyltransferase (decarboxylating) (3OAS3M4), EC 2.3.1.41
   3-methylbutanoyl-ACP,isovaleryl-ACP + proton + Malonyl-[acyl-carrier protein] => 5-methyl-3-oxo-hexanoyl-ACP + acyl carrier protein + Carbon dioxide  (cytosol)
   Genes: OGS_RS19275 and OGS_RS19295

4. 5-methyl-3-oxo-hexanoyl-ACPNADP+ oxidoreductase (3OAR5M6), EC 1.1.1.100
   5-methyl-3-oxo-hexanoyl-ACP + proton + Nicotinamide adenine dinucleotide phosphate - reduced <=> 5-methyl-3-hydroxy-hexanoyl-ACP + Nicotinamide adenine dinucleotide phosphate  (cytosol)
   Genes: OGS_RS19280 or OGS_RS14155

5. 5-methyl-3-hydroxy-hexanoyl-ACP hydro-lyase (3HAD5M6), EC 4.2.1.59
   5-methyl-3-hydroxy-hexanoyl-ACP => 5-methyl-trans-hex-2-enoyl-ACP + Water  (cytosol)

6. 5-methyl-trans-hex-2-enoyl-ACPNAD+ oxidoreductase (A-specific) (EAR5M6x), EC 1.3.1.9
   5-methyl-trans-hex-2-enoyl-ACP + proton + Nicotinamide adenine dinucleotide - reduced => 5-methyl-hexanoyl-ACP + Nicotinamide adenine dinucleotide  (cytosol)
   Genes: OGS_RS07040

7. 5-methyl-hexanoyl-ACPmalonyl-[acyl-carrier-protein] C-acyltransferase (decarboxylating) (3OAS5M6), EC 2.3.1.41
   5-methyl-hexanoyl-ACP + proton + Malonyl-[acyl-carrier protein] => 7-methyl-3-oxo-octanoyl-ACP + acyl carrier protein + Carbon dioxide  (cytosol)
   Genes: OGS_RS19295 and OGS_RS19275

8. 7-methyl-3-oxo-octanoyl-ACPNADP+ oxidoreductase (3OAR7M8), EC 1.1.1.100
   7-methyl-3-oxo-octanoyl-ACP + proton + Nicotinamide adenine dinucleotide phosphate - reduced <=> 7-methyl-3-hydroxy-octanoyl-ACP + Nicotinamide adenine dinucleotide phosphate  (cytosol)
   Genes: OGS_RS19280 or OGS_RS14155

9. 7-methyl-3-hydroxy-octanoyl-ACP hydro-lyase (3HAD7M8), EC 4.2.1.59
   7-methyl-3-hydroxy-octanoyl-ACP => 7-methyl-trans-oct-2-enoyl-ACP + Water  (cytosol)

10. 7-methyl-trans-oct-2-enoyl-ACPNAD+ oxidoreductase (A-specific) (EAR7M8x), EC 1.3.1.9
   7-methyl-trans-oct-2-enoyl-ACP + proton + Nicotinamide adenine dinucleotide - reduced => 7-methyl-octanoyl-ACP + Nicotinamide adenine dinucleotide  (cytosol)
   Genes: OGS_RS07040

11. 7-methyl-octanoyl-ACPmalonyl-[acyl-carrier-protein] C-acyltransferase (decarboxylating) (3OAS7M8), EC 2.3.1.41
   7-methyl-octanoyl-ACP + proton + Malonyl-[acyl-carrier protein] => 9-methyl-3-oxo-decanoyl-ACP + acyl carrier protein + Carbon dioxide  (cytosol)
   Genes: OGS_RS19275 and OGS_RS19295

12. 9-methyl-3-oxo-decanoyl-ACPNADP+ oxidoreductase (3OAR9M10), EC 1.1.1.100
   9-methyl-3-oxo-decanoyl-ACP + proton + Nicotinamide adenine dinucleotide phosphate - reduced <=> 9-methyl-3-hydroxy-decanoyl-ACP + Nicotinamide adenine dinucleotide phosphate  (cytosol)
   Genes: OGS_RS19280 or OGS_RS14155

13. 9-methyl-3-hydroxy-decanoyl-ACP hydro-lyase (3HAD9M10), EC 4.2.1.59
   9-methyl-3-hydroxy-decanoyl-ACP => 9-methyl-trans-dec-2-enoyl-ACP + Water  (cytosol)

14. 9-methyl-trans-dec-2-enoyl-ACPNAD+ oxidoreductase (A-specific) (EAR9M10x), EC 1.3.1.9
   9-methyl-trans-dec-2-enoyl-ACP + proton + Nicotinamide adenine dinucleotide - reduced => 9-methyl-decanoyl-ACP + Nicotinamide adenine dinucleotide  (cytosol)
   Genes: OGS_RS07040

15. 9-methyl-decanoyl-ACPmalonyl-[acyl-carrier-protein] C-acyltransferase (decarboxylating) (3OAS9M10), EC 2.3.1.41
   9-methyl-decanoyl-ACP + proton + Malonyl-[acyl-carrier protein] => 11-methyl-3-oxo-dodecanoyl-ACP + acyl carrier protein + Carbon dioxide  (cytosol)
   Genes: OGS_RS19295 and OGS_RS19275

16. 11-methyl-3-oxo-dodecanoyl-ACPNADP+ oxidoreductase (3OAR11M12), EC 1.1.1.100
   11-methyl-3-oxo-dodecanoyl-ACP + proton + Nicotinamide adenine dinucleotide phosphate - reduced <=> 11-methyl-3-hydroxy-dodecanoyl-ACP + Nicotinamide adenine dinucleotide phosphate  (cytosol)
   Genes: OGS_RS19280 or OGS_RS14155

17. 11-methyl-3-hydroxy-dodecanoyl-ACP hydro-lyase (3HAD11M12), EC 4.2.1.59
   11-methyl-3-hydroxy-dodecanoyl-ACP => 11-methyl-trans-dodec-2-enoyl-ACP + Water  (cytosol)

18. 11-methyl-trans-dodec-2-enoyl-ACPNAD+ oxidoreductase (A-specific) (EAR11M12x), EC 1.3.1.9
   11-methyl-trans-dodec-2-enoyl-ACP + proton + Nicotinamide adenine dinucleotide - reduced => 11-methyl-dodecanoyl-ACP + Nicotinamide adenine dinucleotide  (cytosol)
   Genes: OGS_RS07040

19. 11-methyl-dodecanoyl-ACPmalonyl-[acyl-carrier-protein] C-acyltransferase (decarboxylating) (3OAS11M12), EC 2.3.1.41
   11-methyl-dodecanoyl-ACP + proton + Malonyl-[acyl-carrier protein] => 13-methyl-3-oxo-tetra-decanoyl-ACP + acyl carrier protein + Carbon dioxide  (cytosol)
   Genes: OGS_RS19295 and OGS_RS19275

20. 13-methyl-3-oxo-tetra-decanoyl-ACPNADP+ oxidoreductase (3OAR13M14), EC 1.1.1.100
   13-methyl-3-oxo-tetra-decanoyl-ACP + proton + Nicotinamide adenine dinucleotide phosphate - reduced <=> 13-methyl-3-hydroxy-tetra-decanoyl-ACP + Nicotinamide adenine dinucleotide phosphate  (cytosol)
   Genes: OGS_RS14155 or OGS_RS19280

21. 13-methyl-3-hydroxy-tetra-decanoyl-ACP hydro-lyase (3HAD13M14), EC 4.2.1.59
   13-methyl-3-hydroxy-tetra-decanoyl-ACP => 13-methyl-trans-tetra-dec-2-enoyl-ACP + Water  (cytosol)

22. 13-methyl-trans-tetra-dec-2-enoyl-ACPNAD+ oxidoreductase (A-specific) (EAR13M14x), EC 1.3.1.9
   13-methyl-trans-tetra-dec-2-enoyl-ACP + proton + Nicotinamide adenine dinucleotide - reduced => 13-methyl-tetra-decanoyl-ACP + Nicotinamide adenine dinucleotide  (cytosol)
   Genes: OGS_RS07040

23. 13-methyl-tetra-decanoyl-ACPmalonyl-[acyl-carrier-protein] C-acyltransferase (decarboxylating) (3OAS13M14), EC 2.3.1.41
   13-methyl-tetra-decanoyl-ACP + proton + Malonyl-[acyl-carrier protein] => 15-methyl-3-oxo-hexa-decanoyl-ACP + acyl carrier protein + Carbon dioxide  (cytosol)
   Genes: OGS_RS19295 and OGS_RS19275

24. 15-methyl-3-oxo-hexa-decanoyl-ACPNADP+ oxidoreductase (3OAR15M16), EC 1.1.1.100
   15-methyl-3-oxo-hexa-decanoyl-ACP + proton + Nicotinamide adenine dinucleotide phosphate - reduced <=> 15-methyl-3-hydroxy-hexa-decanoyl-ACP + Nicotinamide adenine dinucleotide phosphate  (cytosol)
   Genes: OGS_RS19280 or OGS_RS14155

25. 15-methyl-3-hydroxy-hexa-decanoyl-ACP hydro-lyase (3HAD15M16), EC 4.2.1.59
   15-methyl-3-hydroxy-hexa-decanoyl-ACP => 15-methyl-trans-hexa-dec-2-enoyl-ACP + Water  (cytosol)

26. 15-methyl-trans-hexa-dec-2-enoyl-ACPNAD+ oxidoreductase (A-specific) (EAR15M16x), EC 1.3.1.9
   15-methyl-trans-hexa-dec-2-enoyl-ACP + proton + Nicotinamide adenine dinucleotide - reduced => 15-methyl-hexa-decanoyl-ACP + Nicotinamide adenine dinucleotide  (cytosol)
   Genes: OGS_RS07040

27. 4-methyl-3-oxo-hexanoyl-ACPmalonyl-[acyl-carrier-protein] C-acyltransferase (decarboxylating) (3OAS4M3O6), EC 2.3.1.41
   2-methylbutanoyl-ACP,2-methylbutyryl-ACP + proton + Malonyl-[acyl-carrier protein] => 4-methyl-3-oxo-hexanoyl-ACP + acyl carrier protein + Carbon dioxide  (cytosol)
   Genes: OGS_RS19275 and OGS_RS19295

28. 4-methyl-3-oxo-hexanoyl-ACPNADP+ oxidoreductase (3OAR4M6), EC 1.1.1.100
   4-methyl-3-oxo-hexanoyl-ACP + proton + Nicotinamide adenine dinucleotide phosphate - reduced <=> 4-methyl-3-hydroxy-hexanoyl-ACP + Nicotinamide adenine dinucleotide phosphate  (cytosol)
   Genes: OGS_RS19280 or OGS_RS14155

29. 4-methyl-3-hydroxy-hexanoyl-ACP hydro-lyase (3HAD4M6), EC 4.2.1.59
   4-methyl-3-hydroxy-hexanoyl-ACP => 4-methyl-trans-hex-2-enoyl-ACP + Water  (cytosol)

30. 4-methyl-trans-hex-2-enoyl-ACPNAD+ oxidoreductase (A-specific) (EAR4M6x), EC 1.3.1.9
   4-methyl-trans-hex-2-enoyl-ACP + proton + Nicotinamide adenine dinucleotide - reduced => 4-methyl-hexanoyl-ACP + Nicotinamide adenine dinucleotide  (cytosol)
   Genes: OGS_RS07040

31. 4-methyl-hexanoyl-ACPmalonyl-[acyl-carrier-protein] C-acyltransferase (decarboxylating) (3OAS4M6), EC 2.3.1.41
   4-methyl-hexanoyl-ACP + proton + Malonyl-[acyl-carrier protein] => 6-methyl-3-oxo-octanoyl-ACP + acyl carrier protein + Carbon dioxide  (cytosol)
   Genes: OGS_RS19275 and OGS_RS19295

32. 6-methyl-3-oxo-octanoyl-ACPNADP+ oxidoreductase (3OAR6M8), EC 1.1.1.100
   6-methyl-3-oxo-octanoyl-ACP + proton + Nicotinamide adenine dinucleotide phosphate - reduced <=> 6-methyl-3-hydroxy-octanoyl-ACP + Nicotinamide adenine dinucleotide phosphate  (cytosol)
   Genes: OGS_RS14155 or OGS_RS19280

33. 6-methyl-3-hydroxy-octanoyl-ACP hydro-lyase (3HAD6M8), EC 4.2.1.59
   6-methyl-3-hydroxy-octanoyl-ACP => 6-methyl-trans-oct-2-enoyl-ACP + Water  (cytosol)

34. 6-methyl-trans-oct-2-enoyl-ACPNAD+ oxidoreductase (A-specific) (EAR6M8x), EC 1.3.1.9
   6-methyl-trans-oct-2-enoyl-ACP + proton + Nicotinamide adenine dinucleotide - reduced => 6-methyl-octanoyl-ACP + Nicotinamide adenine dinucleotide  (cytosol)
   Genes: OGS_RS07040

35. 6-methyl-octanoyl-ACPmalonyl-[acyl-carrier-protein] C-acyltransferase (decarboxylating) (3OAS6M8), EC 2.3.1.41
   6-methyl-octanoyl-ACP + proton + Malonyl-[acyl-carrier protein] => 8-methyl-3-oxo-decanoyl-ACP + acyl carrier protein + Carbon dioxide  (cytosol)
   Genes: OGS_RS19295 and OGS_RS19275

36. 8-methyl-3-oxo-decanoyl-ACPNADP+ oxidoreductase (3OAR8M10), EC 1.1.1.100
   8-methyl-3-oxo-decanoyl-ACP + proton + Nicotinamide adenine dinucleotide phosphate - reduced <=> 8-methyl-3-hydroxy-decanoyl-ACP + Nicotinamide adenine dinucleotide phosphate  (cytosol)
   Genes: OGS_RS14155 or OGS_RS19280

37. 8-methyl-3-hydroxy-decanoyl-ACP hydro-lyase (3HAD8M10), EC 4.2.1.59
   8-methyl-3-hydroxy-decanoyl-ACP => 8-methyl-trans-dec-2-enoyl-ACP + Water  (cytosol)

38. 8-methyl-trans-dec-2-enoyl-ACPNAD+ oxidoreductase (A-specific) (EAR8M10x), EC 1.3.1.9
   8-methyl-trans-dec-2-enoyl-ACP + proton + Nicotinamide adenine dinucleotide - reduced => 8-methyl-decanoyl-ACP + Nicotinamide adenine dinucleotide  (cytosol)
   Genes: OGS_RS07040

39. 8-methyl-decanoyl-ACPmalonyl-[acyl-carrier-protein] C-acyltransferase (decarboxylating) (3OAS8M10), EC 2.3.1.41
   8-methyl-decanoyl-ACP + proton + Malonyl-[acyl-carrier protein] => 10-methyl-3-oxo-dodecanoyl-ACP + acyl carrier protein + Carbon dioxide  (cytosol)
   Genes: OGS_RS19295 and OGS_RS19275

40. 10-methyl-3-oxo-dodecanoyl-ACPNADP+ oxidoreductase (3OAR10M12), EC 1.1.1.100
   10-methyl-3-oxo-dodecanoyl-ACP + proton + Nicotinamide adenine dinucleotide phosphate - reduced <=> 10-methyl-3-hydroxy-dodecanoyl-ACP + Nicotinamide adenine dinucleotide phosphate  (cytosol)
   Genes: OGS_RS19280 or OGS_RS14155

41. 10-methyl-3-hydroxy-dodecanoyl-ACP hydro-lyase (3HAD10M12), EC 4.2.1.59
   10-methyl-3-hydroxy-dodecanoyl-ACP => 10-methyl-trans-dodec-2-enoyl-ACP + Water  (cytosol)

42. 10-methyl-trans-dodec-2-enoyl-ACPNAD+ oxidoreductase (A-specific) (EAR10M12x), EC 1.3.1.9
   10-methyl-trans-dodec-2-enoyl-ACP + proton + Nicotinamide adenine dinucleotide - reduced => 10-methyl-dodecanoyl-ACP + Nicotinamide adenine dinucleotide  (cytosol)
   Genes: OGS_RS07040

43. 10-methyl-dodecanoyl-ACPmalonyl-[acyl-carrier-protein] C-acyltransferase (decarboxylating) (3OAS10M12), EC 2.3.1.41
   10-methyl-dodecanoyl-ACP + proton + Malonyl-[acyl-carrier protein] => 12-methyl-3-oxo-tetra-decanoyl-ACP + acyl carrier protein + Carbon dioxide  (cytosol)
   Genes: OGS_RS19295 and OGS_RS19275

44. 12-methyl-3-oxo-tetra-decanoyl-ACPNADP+ oxidoreductase (3OAR12M14), EC 1.1.1.100
   12-methyl-3-oxo-tetra-decanoyl-ACP + proton + Nicotinamide adenine dinucleotide phosphate - reduced <=> 12-methyl-3-hydroxy-tetra-decanoyl-ACP + Nicotinamide adenine dinucleotide phosphate  (cytosol)
   Genes: OGS_RS19280 or OGS_RS14155

45. 12-methyl-3-hydroxy-tetra-decanoyl-ACP hydro-lyase (3HAD12M14), EC 4.2.1.59
   12-methyl-3-hydroxy-tetra-decanoyl-ACP => 12-methyl-trans-tetra-dec-2-enoyl-ACP + Water  (cytosol)

46. 12-methyl-trans-tetra-dec-2-enoyl-ACPNAD+ oxidoreductase (A-specific) (EAR12M14x), EC 1.3.1.9
   12-methyl-trans-tetra-dec-2-enoyl-ACP + proton + Nicotinamide adenine dinucleotide - reduced => 12-methyl-tetra-decanoyl-ACP + Nicotinamide adenine dinucleotide  (cytosol)
   Genes: OGS_RS07040

47. 12-methyl-tetra-decanoyl-ACPmalonyl-[acyl-carrier-protein] C-acyltransferase (decarboxylating) (3OAS12M14), EC 2.3.1.41
   12-methyl-tetra-decanoyl-ACP + proton + Malonyl-[acyl-carrier protein] => 14-methyl-3-oxo-hexa-decanoyl-ACP + acyl carrier protein + Carbon dioxide  (cytosol)
   Genes: OGS_RS19275 and OGS_RS19295

48. 14-methyl-3-oxo-hexa-decanoyl-ACPNADP+ oxidoreductase (3OAR14M16), EC 1.1.1.100
   14-methyl-3-oxo-hexa-decanoyl-ACP + proton + Nicotinamide adenine dinucleotide phosphate - reduced <=> 14-methyl-3-hydroxy-hexa-decanoyl-ACP + Nicotinamide adenine dinucleotide phosphate  (cytosol)
   Genes: OGS_RS19280 or OGS_RS14155

49. 14-methyl-3-hydroxy-hexa-decanoyl-ACP hydro-lyase (3HAD14M16), EC 4.2.1.59
   14-methyl-3-hydroxy-hexa-decanoyl-ACP => 14-methyl-trans-hexa-dec-2-enoyl-ACP + Water  (cytosol)

50. 14-methyl-trans-hexa-dec-2-enoyl-ACPNAD+ oxidoreductase (A-specific) (EAR14M16x), EC 1.3.1.9
   14-methyl-trans-hexa-dec-2-enoyl-ACP + proton + Nicotinamide adenine dinucleotide - reduced => 14-methyl-hexa-decanoyl-ACP + Nicotinamide adenine dinucleotide  (cytosol)
   Genes: OGS_RS07040

51. enoyl-[acyl-carrier-protein] reductase (NADH) (n-C10:0) (EAR100x), EC 1.3.1.9
   proton + Nicotinamide adenine dinucleotide - reduced + trans-Dec-2-enoyl-[acyl-carrier protein] => Decanoyl-ACP (n-C10:0ACP) + Nicotinamide adenine dinucleotide  (cytosol)
   Genes: OGS_RS07040

52. 3-oxoacyl-[acyl-carrier-protein] synthase (n-C12:0) (3OAS120), EC 2.3.1.41
   Decanoyl-ACP (n-C10:0ACP) + proton + Malonyl-[acyl-carrier protein] => 3-Oxododecanoyl-[acyl-carrier protein] + acyl carrier protein + Carbon dioxide  (cytosol)
   Genes: OGS_RS19295 and OGS_RS19275

53. 3-oxoacyl-[acyl-carrier-protein] reductase (n-C12:0) (3OAR120), EC 1.1.1.100
   3-Oxododecanoyl-[acyl-carrier protein] + proton + Nicotinamide adenine dinucleotide phosphate - reduced <=> (R)-3-Hydroxydodecanoyl-[acyl-carrier protein] + Nicotinamide adenine dinucleotide phosphate  (cytosol)
   Genes: OGS_RS19280 or OGS_RS14155

54. 10-methyl-trans-undec-2-enoyl-ACPNAD+ oxidoreductase (A-specific) (EAR10M11x), EC 1.3.1.9
   10-methyl-trans-undec-2-enoyl-ACP + proton + Nicotinamide adenine dinucleotide - reduced => 10-methyl-undecanoyl-ACP + Nicotinamide adenine dinucleotide  (cytosol)
   Genes: OGS_RS07040

55. 10-methyl-undecanoyl-ACPmalonyl-[acyl-carrier-protein] C-acyltransferase (decarboxylating) (3OAS10M11), EC 2.3.1.41
   10-methyl-undecanoyl-ACP + proton + Malonyl-[acyl-carrier protein] => 12-methyl-3-oxo-tridecanoyl-ACP + acyl carrier protein + Carbon dioxide  (cytosol)
   Genes: OGS_RS19275 and OGS_RS19295

56. 12-methyl-3-oxo-tridecanoyl-ACPNADP+ oxidoreductase (3OAR12M13), EC 1.1.1.100
   12-methyl-3-oxo-tridecanoyl-ACP + proton + Nicotinamide adenine dinucleotide phosphate - reduced <=> 12-methyl-3-hydroxy-tridecanoyl-ACP + Nicotinamide adenine dinucleotide phosphate  (cytosol)
   Genes: OGS_RS14155 or OGS_RS19280

57. enoyl-[acyl-carrier-protein] reductase (NADH) (n-C12:0) (EAR120x), EC 1.3.1.9
   proton + Nicotinamide adenine dinucleotide - reduced + trans-Dodec-2-enoyl-[acyl-carrier protein] => Dodecanoyl-ACP (n-C12:0ACP) + Nicotinamide adenine dinucleotide  (cytosol)
   Genes: OGS_RS07040

58. 3-oxoacyl-[acyl-carrier-protein] synthase (n-C14:0) (3OAS140), EC 2.3.1.41
   Dodecanoyl-ACP (n-C12:0ACP) + proton + Malonyl-[acyl-carrier protein] => 3-Oxotetradecanoyl-[acyl-carrier protein] + acyl carrier protein + Carbon dioxide  (cytosol)
   Genes: OGS_RS19275 and OGS_RS19295

59. 3-oxoacyl-[acyl-carrier-protein] reductase (n-C14:0) (3OAR140), EC 1.1.1.100
   3-Oxotetradecanoyl-[acyl-carrier protein] + proton + Nicotinamide adenine dinucleotide phosphate - reduced <=> (R)-3-Hydroxytetradecanoyl-[acyl-carrier protein] + Nicotinamide adenine dinucleotide phosphate  (cytosol)
   Genes: OGS_RS14155 or OGS_RS19280

60. 12-methyl-trans-tridec-2-enoyl-ACPNAD+ oxidoreductase (A-specific) (EAR12M13x), EC 1.3.1.9
   12-methyl-trans-tridec-2-enoyl-ACP + proton + Nicotinamide adenine dinucleotide - reduced => 12-methyl-tridecanoyl-ACP + Nicotinamide adenine dinucleotide  (cytosol)
   Genes: OGS_RS07040

61. 12-methyl-tridecanoyl-ACPmalonyl-[acyl-carrier-protein] C-acyltransferase (decarboxylating) (3OAS12M13), EC 2.3.1.41
   12-methyl-tridecanoyl-ACP + proton + Malonyl-[acyl-carrier protein] => 14-methyl-3-oxo-pentadecanoyl-ACP + acyl carrier protein + Carbon dioxide  (cytosol)
   Genes: OGS_RS19275 and OGS_RS19295

62. 14-methyl-3-oxo-pentadecanoyl-ACPNADP+ oxidoreductase (3OAR14M15), EC 1.1.1.100
   14-methyl-3-oxo-pentadecanoyl-ACP + proton + Nicotinamide adenine dinucleotide phosphate - reduced <=> 14-methyl-3-hydroxy-pentadecanoyl-ACP + Nicotinamide adenine dinucleotide phosphate  (cytosol)
   Genes: OGS_RS14155 or OGS_RS19280

63. enoyl-[acyl-carrier-protein] reductase (NADH) (n-C14:0) (EAR140x), EC 1.3.1.9
   proton + Nicotinamide adenine dinucleotide - reduced + trans-Tetradec-2-enoyl-[acyl-carrier protein] => Myristoyl-ACP (n-C14:0ACP) + Nicotinamide adenine dinucleotide  (cytosol)
   Genes: OGS_RS07040

64. 3-oxoacyl-[acyl-carrier-protein] synthase (n-C16:0) (3OAS160), EC 2.3.1.41
   proton + Malonyl-[acyl-carrier protein] + Myristoyl-ACP (n-C14:0ACP) => 3-Oxohexadecanoyl-[acyl-carrier protein] + acyl carrier protein + Carbon dioxide  (cytosol)
   Genes: OGS_RS19275 and OGS_RS19295

65. 3-oxoacyl-[acyl-carrier-protein] reductase (n-C16:0) (3OAR160), EC 1.1.1.100
   3-Oxohexadecanoyl-[acyl-carrier protein] + proton + Nicotinamide adenine dinucleotide phosphate - reduced <=> R-3-hydroxypalmitoyl-[acyl-carrier protein] + Nicotinamide adenine dinucleotide phosphate  (cytosol)
   Genes: OGS_RS14155 or OGS_RS19280

66. 14-methyl-trans-pentadec-2-enoyl-ACPNAD+ oxidoreductase (A-specific) (EAR14M15x), EC 1.3.1.9
   14-methyl-trans-pentadec-2-enoyl-ACP + proton + Nicotinamide adenine dinucleotide - reduced => 14-methyl-pentadecanoyl-ACP + Nicotinamide adenine dinucleotide  (cytosol)
   Genes: OGS_RS07040

67. enoyl-[acyl-carrier-protein] reductase (NADH) (n-C16:0) (EAR160x), EC 1.3.1.9
   proton + Nicotinamide adenine dinucleotide - reduced + trans-Hexadec-2-enoyl-[acyl-carrier protein] => Nicotinamide adenine dinucleotide + Palmitoyl-ACP (n-C16:0ACP)  (cytosol)
   Genes: OGS_RS07040

68. 3-oxoacyl-[acyl-carrier-protein] synthase (n-C18:0) (3OAS180), EC 2.3.1.41
   proton + Malonyl-[acyl-carrier protein] + Palmitoyl-ACP (n-C16:0ACP) => 3-Oxooctadecanoyl-[acyl-carrier protein] + acyl carrier protein + Carbon dioxide  (cytosol)
   Genes: OGS_RS19275 and OGS_RS19295

69. 3-oxoacyl-[acyl-carrier-protein] reductase (n-C18:0) (3OAR180), EC 1.1.1.100
   3-Oxooctadecanoyl-[acyl-carrier protein] + proton + Nicotinamide adenine dinucleotide phosphate - reduced <=> (R)-3-Hydroxyoctadecanoyl-[acyl-carrier protein] + Nicotinamide adenine dinucleotide phosphate  (cytosol)
   Genes: OGS_RS19280 or OGS_RS14155

70. enoyl-[acyl-carrier-protein] reductase (NADH) (n-C18:0) (EAR180x), EC 1.3.1.9
   proton + Nicotinamide adenine dinucleotide - reduced + trans-octadec-2-enoyl-[acyl-carrier protein] => Nicotinamide adenine dinucleotide + Octadecanoyl-ACP (n-C18:0ACP)  (cytosol)
   Genes: OGS_RS07040

71. enoyl-[acyl-carrier-protein] reductase (NADH) (n-C4:0) (EAR40x), EC 1.3.1.9
   But-2-enoyl-[acyl-carrier protein] + proton + Nicotinamide adenine dinucleotide - reduced => Butyryl-ACP (n-C4:0ACP) + Nicotinamide adenine dinucleotide  (cytosol)
   Genes: OGS_RS07040

72. 3-oxoacyl-[acyl-carrier-protein] synthase (n-C6:0) (3OAS60), EC 2.3.1.41
   Butyryl-ACP (n-C4:0ACP) + proton + Malonyl-[acyl-carrier protein] => 3-Oxohexanoyl-[acyl-carrier protein] + acyl carrier protein + Carbon dioxide  (cytosol)
   Genes: OGS_RS19295 and OGS_RS19275

73. 3-oxoacyl-[acyl-carrier-protein] reductase (n-C6:0) (3OAR60), EC 1.1.1.100
   3-Oxohexanoyl-[acyl-carrier protein] + proton + Nicotinamide adenine dinucleotide phosphate - reduced <=> (R)-3-Hydroxyhexanoyl-[acyl-carrier protein] + Nicotinamide adenine dinucleotide phosphate  (cytosol)
   Genes: OGS_RS14155 or OGS_RS19280

74. 4-methyl-trans-pent-2-enoyl-ACPNAD+ oxidoreductase (A-specific) (EAR4M5x), EC 1.3.1.9
   4-methyl-trans-pent-2-enoyl-ACP + proton + Nicotinamide adenine dinucleotide - reduced => 4-methyl-pentanoyl-ACP + Nicotinamide adenine dinucleotide  (cytosol)
   Genes: OGS_RS07040

75. 4-methyl-pentanoyl-ACPmalonyl-[acyl-carrier-protein] C-acyltransferase (decarboxylating) (3OAS4M5), EC 2.3.1.41
   4-methyl-pentanoyl-ACP + proton + Malonyl-[acyl-carrier protein] => 6-methyl-3-oxo-heptanoyl-ACP + acyl carrier protein + Carbon dioxide  (cytosol)
   Genes: OGS_RS19295 and OGS_RS19275

76. 6-methyl-3-oxo-heptanoyl-ACPNADP+ oxidoreductase (3OAR6M7), EC 1.1.1.100
   6-methyl-3-oxo-heptanoyl-ACP + proton + Nicotinamide adenine dinucleotide phosphate - reduced <=> 6-methyl-3-hydroxy-heptanoyl-ACP + Nicotinamide adenine dinucleotide phosphate  (cytosol)
   Genes: OGS_RS19280 or OGS_RS14155

77. enoyl-[acyl-carrier-protein] reductase (NADH) (n-C6:0) (EAR60x), EC 1.3.1.9
   proton + Nicotinamide adenine dinucleotide - reduced + trans-Hex-2-enoyl-[acyl-carrier protein] => Hexanoyl-ACP (n-C6:0ACP) + Nicotinamide adenine dinucleotide  (cytosol)
   Genes: OGS_RS07040

78. 3-oxoacyl-[acyl-carrier-protein] synthase (n-C8:0) (3OAS80), EC 2.3.1.41
   proton + Hexanoyl-ACP (n-C6:0ACP) + Malonyl-[acyl-carrier protein] => 3-Oxooctanoyl-[acyl-carrier protein] + acyl carrier protein + Carbon dioxide  (cytosol)
   Genes: OGS_RS19295 and OGS_RS19275

79. 3-oxoacyl-[acyl-carrier-protein] reductase (n-C8:0) (3OAR80), EC 1.1.1.100
   3-Oxooctanoyl-[acyl-carrier protein] + proton + Nicotinamide adenine dinucleotide phosphate - reduced <=> (R)-3-Hydroxyoctanoyl-[acyl-carrier protein] + Nicotinamide adenine dinucleotide phosphate  (cytosol)
   Genes: OGS_RS19280 or OGS_RS14155

80. 6-methyl-trans-hept-2-enoyl-ACPNAD+ oxidoreductase (A-specific) (EAR6M7x), EC 1.3.1.9
   6-methyl-trans-hept-2-enoyl-ACP + proton + Nicotinamide adenine dinucleotide - reduced => 6-methyl-heptanoyl-ACP + Nicotinamide adenine dinucleotide  (cytosol)
   Genes: OGS_RS07040

81. 6-methyl-heptanoyl-ACPmalonyl-[acyl-carrier-protein] C-acyltransferase (decarboxylating) (3OAS6M7), EC 2.3.1.41
   6-methyl-heptanoyl-ACP + proton + Malonyl-[acyl-carrier protein] => 8-methyl-3-oxo-nonanoyl-ACP + acyl carrier protein + Carbon dioxide  (cytosol)
   Genes: OGS_RS19295 and OGS_RS19275

82. 8-methyl-3-oxo-nonanoyl-ACPNADP+ oxidoreductase (3OAR8M9), EC 1.1.1.100
   8-methyl-3-oxo-nonanoyl-ACP + proton + Nicotinamide adenine dinucleotide phosphate - reduced <=> 8-methyl-3-hydroxy-nonanoyl-ACP + Nicotinamide adenine dinucleotide phosphate  (cytosol)
   Genes: OGS_RS19280 or OGS_RS14155

83. enoyl-[acyl-carrier-protein] reductase (NADH) (n-C8:0) (EAR80x), EC 1.3.1.9
   proton + Nicotinamide adenine dinucleotide - reduced + trans-Oct-2-enoyl-[acyl-carrier protein] => Nicotinamide adenine dinucleotide + Octanoyl-ACP (n-C8:0ACP)  (cytosol)
   Genes: OGS_RS07040

84. 3-oxoacyl-[acyl-carrier-protein] synthase (n-C10:0) (3OAS100), EC 2.3.1.41
   proton + Malonyl-[acyl-carrier protein] + Octanoyl-ACP (n-C8:0ACP) => 3-Oxodecanoyl-[acyl-carrier protein] + acyl carrier protein + Carbon dioxide  (cytosol)
   Genes: OGS_RS19275 and OGS_RS19295

85. 3-oxoacyl-[acyl-carrier-protein] reductase (n-C10:0) (3OAR100), EC 1.1.1.100
   3-Oxodecanoyl-[acyl-carrier protein] + proton + Nicotinamide adenine dinucleotide phosphate - reduced <=> (R)-3-Hydroxydecanoyl-[acyl-carrier protein] + Nicotinamide adenine dinucleotide phosphate  (cytosol)
   Genes: OGS_RS19280 or OGS_RS14155

86. 8-methyl-trans-non-2-enoyl-ACPNAD+ oxidoreductase (A-specific) (EAR8M9x), EC 1.3.1.9
   8-methyl-trans-non-2-enoyl-ACP + proton + Nicotinamide adenine dinucleotide - reduced => 8-methyl-nonanoyl-ACP + Nicotinamide adenine dinucleotide  (cytosol)
   Genes: OGS_RS07040

87. 8-methyl-nonanoyl-ACPmalonyl-[acyl-carrier-protein] C-acyltransferase (decarboxylating) (3OAS8M9), EC 2.3.1.41
   8-methyl-nonanoyl-ACP + proton + Malonyl-[acyl-carrier protein] => 10-methyl-3-oxo-undecanoyl-ACP + acyl carrier protein + Carbon dioxide  (cytosol)
   Genes: OGS_RS19295 and OGS_RS19275

88. 10-methyl-3-oxo-undecanoyl-ACPNADP+ oxidoreductase (3OAR10M11), EC 1.1.1.100
   10-methyl-3-oxo-undecanoyl-ACP + proton + Nicotinamide adenine dinucleotide phosphate - reduced <=> 10-methyl-3-hydroxy-undecanoyl-ACP + Nicotinamide adenine dinucleotide phosphate  (cytosol)
   Genes: OGS_RS14155 or OGS_RS19280

89. Fatty-Acid- Coenzyme A Ligase (Tetradecanoate) (FACOAL140i), EC 6.2.1.3
   ATP + Coenzyme A + tetradecanoate (n-C14:0) => AMP + Diphosphate + Tetradecanoyl-CoA (n-C14:0CoA)  (cytosol)
   Genes: OGS_RS06535

90. C160 Fatty Acid Activation (FACOAL160i), EC 6.2.1.3
   ATP + Coenzyme A + Hexadecanoate (n-C16:0) => AMP + Palmitoyl-CoA (n-C16:0CoA) + Diphosphate  (cytosol)
   Genes: OGS_RS06535

91. Fatty-Acid- Coenzyme A Ligase (Hexadecenoate) (FACOAL161)
   ATP + Coenzyme A + Hexadecenoate (n-C16:1) <=> AMP + Hexadecenoyl-CoA (n-C16:1CoA) + Diphosphate  (cytosol)
   Genes: OGS_RS06535

92. C180 Fatty Acid Activation (FACOAL180i), EC 6.2.1.3
   ATP + Coenzyme A + octadecanoate (n-C18:0) => AMP + Diphosphate + Stearoyl-CoA (n-C18:0CoA)  (cytosol)
   Genes: OGS_RS06535

93. C181 Fatty Acid Activation (FACOAL181i), EC 6.2.1.3
   ATP + Coenzyme A + octadecenoate (n-C18:1) => AMP + Octadecenoyl-CoA (n-C18:1CoA) + Diphosphate  (cytosol)
   Genes: OGS_RS06535

94. fatty-acid--CoA ligase (ANTEISO15) (FACOALAI15), EC 6.2.1.3
   ATP + Coenzyme A + Fatty acid (Anteiso-C15:0) <=> fa4coa,Anteiso-C15:0 CoA Anteisopentadecanoyl-CoA + AMP + Diphosphate  (cytosol)
   Genes: OGS_RS06535

95. fatty-acid--CoA ligase (ANTEISO17) (FACOALAI17), EC 6.2.1.3
   ATP + Coenzyme A + Fatty acid (Anteiso-C17:0) <=> fa12coa,Anteiso-C17:0 CoA Anteisoheptadecanoyl-CoA + AMP + Diphosphate  (cytosol)
   Genes: OGS_RS06535

96. fatty-acid--CoA ligase (ISO14) (FACOALI14), EC 6.2.1.3
   ATP + Coenzyme A + Fatty acid (Iso-C14:0) <=> AMP + fa1coa,Iso-C14:0 CoA Isotetradecanoyl-CoA + Diphosphate  (cytosol)
   Genes: OGS_RS06535

97. fatty-acid--CoA ligase (ISO15) (FACOALI15), EC 6.2.1.3
   ATP + Coenzyme A + Fatty acid (Iso-C15:0) <=> AMP + fa3coa,Iso-C15:0 CoA Isopentadecanoyl-CoA + Diphosphate  (cytosol)
   Genes: OGS_RS06535

98. fatty-acid--CoA ligase (ISO16) (FACOALI16), EC 6.2.1.3
   ATP + Coenzyme A + Fatty acid (iso-C16:0) <=> AMP + fa6coa,Iso-C16:0 CoA Isohexadecanoyl-CoA + Diphosphate  (cytosol)
   Genes: OGS_RS06535

99. fatty-acid--CoA ligase (ISO17) (FACOALI17), EC 6.2.1.3
   ATP + Coenzyme A + Fatty acid (Iso-C17:0) <=> AMP + fa11coa, Iso-C17:0 CoA Isoheptadecanoyl-CoA + Diphosphate  (cytosol)
   Genes: OGS_RS06535

100. beta-ketoacyl-ACP synthase (KAS14), EC 2.3.1.41
   Acetyl-ACP + proton + Malonyl-[acyl-carrier protein] => acyl carrier protein + Acetoacetyl-ACP + Carbon dioxide  (cytosol)
   Genes: OGS_RS19295 and OGS_RS19275

101. 3-oxoacyl-[acyl-carrier-protein] reductase (n-C4:0) (3OAR40), EC 1.1.1.100
   Acetoacetyl-ACP + proton + Nicotinamide adenine dinucleotide phosphate - reduced <=> (3R)-3-Hydroxyacyl-[acyl-carrier protein] + Nicotinamide adenine dinucleotide phosphate  (cytosol)
   Genes: OGS_RS19280 or OGS_RS14155